AGORA2 Escherichia coli KTE23: Transport, periplasmatic (part 5 of 5)
Organism: Escherichia coli KTE23
1130 reactions.

915. SKF 104557  (N-Despropyl Ropinirole) diffusion extracellular to periplasm
   SKF 104557 (N-Despropyl Ropinirole) [extracellular space] <-> SKF 104557 (N-Despropyl Ropinirole) [periplasm]

916. SKF 96990 Glucuronide diffusion extracellular to periplasm
   SKF 96990 Glucuronide [extracellular space] <-> SKF 96990 Glucuronide [periplasm]

917. Glucuronate transport in via proton symport SKF 96990 Glucuronide, periplasmatic
   H+ [periplasm] + SKF 96990 Glucuronide [periplasm] -> H+ [cytosol] + SKF 96990 Glucuronide [cytosol]

918. beta-glucuronidase reaction product export SKF 96990, periplasmatic
   SKF 96990 [cytosol] -> SKF 96990 [periplasm]

919. SKF 96990 diffusion extracellular to periplasm
   SKF 96990 [extracellular space] <-> SKF 96990 [periplasm]

920. SKF 89124 Glucuronide diffusion extracellular to periplasm
   SKF 89124 Glucuronide [extracellular space] <-> SKF 89124 Glucuronide [periplasm]

921. Glucuronate transport in via proton symport SKF 89124 Glucuronide, periplasmatic
   H+ [periplasm] + SKF 89124 Glucuronide [periplasm] -> H+ [cytosol] + SKF 89124 Glucuronide [cytosol]

922. beta-glucuronidase reaction product export Hydroxy Ropinirole, periplasmatic
   Hydroxy Ropinirole [cytosol] -> Hydroxy Ropinirole [periplasm]

923. Hydroxy Ropinirole diffusion extracellular to periplasm
   Hydroxy Ropinirole [extracellular space] <-> Hydroxy Ropinirole [periplasm]

924. rosuvastatin-glucuronide diffusion extracellular to periplasm
   rosuvastatin-glucuronide [extracellular space] <-> rosuvastatin-glucuronide [periplasm]

925. Glucuronate transport in via proton symport rosuvastatin-glucuronide, periplasmatic
   H+ [periplasm] + rosuvastatin-glucuronide [periplasm] -> H+ [cytosol] + rosuvastatin-glucuronide [cytosol]

926. beta-glucuronidase reaction product export rosuvastatin, periplasmatic
   rosuvastatin [cytosol] -> rosuvastatin [periplasm]

927. rosuvastatin diffusion extracellular to periplasm
   rosuvastatin [extracellular space] <-> rosuvastatin [periplasm]

928. R-6-Hydroxywarfarin Glucuronate diffusion extracellular to periplasm
   R-6-Hydroxywarfarin Glucuronate [extracellular space] <-> R-6-Hydroxywarfarin Glucuronate [periplasm]

929. Glucuronate transport in via proton symport R-6-Hydroxywarfarin Glucuronate, periplasmatic
   R-6-Hydroxywarfarin Glucuronate [periplasm] + H+ [periplasm] -> R-6-Hydroxywarfarin Glucuronate [cytosol] + H+ [cytosol]

930. beta-glucuronidase reaction product export R-6-Hydroxywarfarin, periplasmatic
   R-6-Hydroxywarfarin [cytosol] -> R-6-Hydroxywarfarin [periplasm]

931. R-6-Hydroxywarfarin diffusion extracellular to periplasm
   R-6-Hydroxywarfarin [extracellular space] <-> R-6-Hydroxywarfarin [periplasm]

932. R-7-Hydroxy Warfarin Glucuronate diffusion extracellular to periplasm
   R-7-Hydroxy Warfarin Glucuronate [extracellular space] <-> R-7-Hydroxy Warfarin Glucuronate [periplasm]

933. Glucuronate transport in via proton symport R-7-Hydroxy Warfarin Glucuronate, periplasmatic
   R-7-Hydroxy Warfarin Glucuronate [periplasm] + H+ [periplasm] -> R-7-Hydroxy Warfarin Glucuronate [cytosol] + H+ [cytosol]

934. beta-glucuronidase reaction product export R-7-Hydroxywarfarin, periplasmatic
   R-7-Hydroxywarfarin [cytosol] -> R-7-Hydroxywarfarin [periplasm]

935. R-7-Hydroxywarfarin diffusion extracellular to periplasm
   R-7-Hydroxywarfarin [extracellular space] <-> R-7-Hydroxywarfarin [periplasm]

936. R-8-Hydroxywarfarin Glucuronate diffusion extracellular to periplasm
   R-8-Hydroxywarfarin Glucuronate [extracellular space] <-> R-8-Hydroxywarfarin Glucuronate [periplasm]

937. Glucuronate transport in via proton symport R-8-Hydroxywarfarin Glucuronate, periplasmatic
   R-8-Hydroxywarfarin Glucuronate [periplasm] + H+ [periplasm] -> R-8-Hydroxywarfarin Glucuronate [cytosol] + H+ [cytosol]

938. beta-glucuronidase reaction product export R-8-Hydroxywarfarin, periplasmatic
   R-8-Hydroxywarfarin [cytosol] -> R-8-Hydroxywarfarin [periplasm]

939. R-8-Hydroxywarfarin diffusion extracellular to periplasm
   R-8-Hydroxywarfarin [extracellular space] <-> R-8-Hydroxywarfarin [periplasm]

940. Salicin diffusion extracellular to periplasm
   Salicin [extracellular space] <-> Salicin [periplasm]

941. salicin transport via PEP:Pyr PTS, periplasmatic
   Phosphoenolpyruvate [cytosol] + Salicin [periplasm] -> Pyruvate [cytosol] + Salicin 6-phosphate [cytosol]

942. D-glucitol diffusion extracellular to periplasm
   D-glucitol [extracellular space] <-> D-glucitol [periplasm]

943. D sorbitol transport via PEPPyr PTS, periplasmatic
   Phosphoenolpyruvate [cytosol] + D-glucitol [periplasm] -> Pyruvate [cytosol] + D-Sorbitol 6-phosphate [cytosol]

944. beta-glucuronidase reaction product export Sb-611855 (Intermediate Of M3), periplasmatic
   Sb-611855 (Intermediate Of M3) [cytosol] -> Sb-611855 (Intermediate Of M3) [periplasm]

945. Sb-611855 (Intermediate Of M3) diffusion extracellular to periplasm
   Sb-611855 (Intermediate Of M3) [extracellular space] <-> Sb-611855 (Intermediate Of M3) [periplasm]

946. beta-glucuronidase reaction product export Sb_Y (Intermediate Of M4), periplasmatic
   Sb_Y (Intermediate Of M4) [cytosol] -> Sb_Y (Intermediate Of M4) [periplasm]

947. Sb_Y (Intermediate Of M4) diffusion extracellular to periplasm
   Sb_Y (Intermediate Of M4) [extracellular space] <-> Sb_Y (Intermediate Of M4) [periplasm]

948. SCH 488128 diffusion extracellular to periplasm
   SCH 488128 [extracellular space] <-> SCH 488128 [periplasm]

949. Glucuronate transport in via proton symport SCH 488128, periplasmatic
   H+ [periplasm] + SCH 488128 [periplasm] -> H+ [cytosol] + SCH 488128 [cytosol]

950. SCH 57871 Glucuronide diffusion extracellular to periplasm
   SCH 57871 Glucuronide [extracellular space] <-> SCH 57871 Glucuronide [periplasm]

951. Glucuronate transport in via proton symport SCH 57871 Glucuronide, periplasmatic
   H+ [periplasm] + SCH 57871 Glucuronide [periplasm] -> H+ [cytosol] + SCH 57871 Glucuronide [cytosol]

952. beta-glucuronidase reaction product export SCH 57871, periplasmatic
   SCH 57871 [cytosol] -> SCH 57871 [periplasm]

953. SCH 57871 diffusion extracellular to periplasm
   SCH 57871 [extracellular space] <-> SCH 57871 [periplasm]

954. selenite diffusion extracellular to periplasm
   selenite [extracellular space] <-> selenite [periplasm]

955. selenate diffusion extracellular to periplasm
   selenate [extracellular space] <-> selenate [periplasm]

956. D-serine diffusion extracellular to periplasm
   D-serine [extracellular space] <-> D-serine [periplasm]

957. d_Serine transport via proton symport, periplasmatic
   H+ [periplasm] + D-serine [periplasm] <-> H+ [cytosol] + D-serine [cytosol]

958. L-serine diffusion extracellular to periplasm
   L-serine [extracellular space] <-> L-serine [periplasm]

959. Major Facilitator (Mfs) Tcdb:2.A.18.8.1, periplasmatic
   H+ [periplasm] + L-serine [periplasm] -> H+ [cytosol] + L-serine [cytosol]

960. Major Facilitator (Mfs) Tcdb:2.A.1.44.1, periplasmatic
   L-serine [periplasm] <-> L-serine [cytosol]

961. Nw 1689 Acyl Glucuronide diffusion extracellular to periplasm
   Nw 1689 Acyl Glucuronide [extracellular space] <-> Nw 1689 Acyl Glucuronide [periplasm]

962. Glucuronate transport in via proton symport Nw 1689 Acyl Glucuronide, periplasmatic
   H+ [periplasm] + Nw 1689 Acyl Glucuronide [periplasm] -> H+ [cytosol] + Nw 1689 Acyl Glucuronide [cytosol]

963. beta-glucuronidase reaction product export Nw 1689 (N-Dealkylated Safinamide), periplasmatic
   Nw 1689 (N-Dealkylated Safinamide) [cytosol] -> Nw 1689 (N-Dealkylated Safinamide) [periplasm]

964. Nw 1689 (N-Dealkylated Safinamide) diffusion extracellular to periplasm
   Nw 1689 (N-Dealkylated Safinamide) [extracellular space] <-> Nw 1689 (N-Dealkylated Safinamide) [periplasm]

965. Sulfathiazole Glucuronide diffusion extracellular to periplasm
   Sulfathiazole Glucuronide [extracellular space] <-> Sulfathiazole Glucuronide [periplasm]

966. Glucuronate transport in via proton symport Sulfathiazole Glucuronide, periplasmatic
   H+ [periplasm] + Sulfathiazole Glucuronide [periplasm] -> H+ [cytosol] + Sulfathiazole Glucuronide [cytosol]

967. beta-glucuronidase reaction product export Sulfathiazole, periplasmatic
   Sulfathiazole [cytosol] -> Sulfathiazole [periplasm]

968. Sulfathiazole diffusion extracellular to periplasm
   Sulfathiazole [extracellular space] <-> Sulfathiazole [periplasm]

969. Siroheme diffusion extracellular to periplasm
   Siroheme [extracellular space] <-> Siroheme [periplasm]

970. Siroheme transport via ABC system, periplasmatic
   ATP [cytosol] + H2O [cytosol] + Siroheme [periplasm] -> ADP [cytosol] + H+ [cytosol] + phosphate [cytosol] + Siroheme [cytosol]

971. simvastatin-acyl-glucuronide diffusion extracellular to periplasm
   simvastatin-acyl-glucuronide [extracellular space] <-> simvastatin-acyl-glucuronide [periplasm]

972. Glucuronate transport in via proton symport simvastatin-acyl-glucuronide, periplasmatic
   H+ [periplasm] + simvastatin-acyl-glucuronide [periplasm] -> H+ [cytosol] + simvastatin-acyl-glucuronide [cytosol]

973. 2-Sulfamoylacetylphenol Glucuronide diffusion extracellular to periplasm
   2-Sulfamoylacetylphenol Glucuronide [extracellular space] <-> 2-Sulfamoylacetylphenol Glucuronide [periplasm]

974. Glucuronate transport in via proton symport 2-Sulfamoylacetylphenol Glucuronide, periplasmatic
   H+ [periplasm] + 2-Sulfamoylacetylphenol Glucuronide [periplasm] -> H+ [cytosol] + 2-Sulfamoylacetylphenol Glucuronide [cytosol]

975. beta-glucuronidase reaction product export 2-Sulfamoylacetylphenol, periplasmatic
   2-Sulfamoylacetylphenol [cytosol] -> 2-Sulfamoylacetylphenol [periplasm]

976. 2-Sulfamoylacetylphenol diffusion extracellular to periplasm
   2-Sulfamoylacetylphenol [extracellular space] <-> 2-Sulfamoylacetylphenol [periplasm]

977. beta-glucuronidase reaction product export simvastatin dihydroxy acid form, periplasmatic
   simvastatin dihydroxy acid form [cytosol] -> simvastatin dihydroxy acid form [periplasm]

978. simvastatin dihydroxy acid form diffusion extracellular to periplasm
   simvastatin dihydroxy acid form [extracellular space] <-> simvastatin dihydroxy acid form [periplasm]

979. SN38 glucuronide diffusion extracellular to periplasm
   SN38 glucuronide [extracellular space] <-> SN38 glucuronide [periplasm]

980. Glucuronate transport in via proton symport SN38 glucuronide, periplasmatic
   H+ [periplasm] + SN38 glucuronide [periplasm] -> H+ [cytosol] + SN38 glucuronide [cytosol]

981. beta-glucuronidase reaction product export SN-38 (active metabolite of irinotecan), periplasmatic
   SN-38 [cytosol] -> SN-38 [periplasm]

982. SN-38 diffusion extracellular to periplasm
   SN-38 [extracellular space] <-> SN-38 [periplasm]

983. sulfate diffusion extracellular to periplasm
   sulfate [extracellular space] <-> sulfate [periplasm]

984. sulfate transport in via proton symport, periplasmatic
   H+ [periplasm] + sulfate [periplasm] <-> H+ [cytosol] + sulfate [cytosol]

985. sulfate transport via ABC system, periplasmatic, EC 3.6.3.25
   ATP [cytosol] + H2O [cytosol] + sulfate [periplasm] -> ADP [cytosol] + H+ [cytosol] + phosphate [cytosol] + sulfate [cytosol]

986. Spermidine diffusion extracellular to periplasm
   Spermidine [extracellular space] <-> Spermidine [periplasm]

987. spermidine transport via ABC system, periplasmatic, EC 3.6.3.31
   ATP [cytosol] + H2O [cytosol] + Spermidine [periplasm] -> ADP [cytosol] + H+ [cytosol] + phosphate [cytosol] + Spermidine [cytosol]

988. Sulfinpyrazone Glucuronide diffusion extracellular to periplasm
   Sulfinpyrazone Glucuronide [extracellular space] <-> Sulfinpyrazone Glucuronide [periplasm]

989. Glucuronate transport in via proton symport Sulfinpyrazone Glucuronide, periplasmatic
   H+ [periplasm] + Sulfinpyrazone Glucuronide [periplasm] -> H+ [cytosol] + Sulfinpyrazone Glucuronide [cytosol]

990. Sulfinpyrazone Sulfone Glucuronide diffusion extracellular to periplasm
   Sulfinpyrazone Sulfone Glucuronide [extracellular space] <-> Sulfinpyrazone Sulfone Glucuronide [periplasm]

991. Glucuronate transport in via proton symport Sulfinpyrazone Sulfone Glucuronide, periplasmatic
   H+ [periplasm] + Sulfinpyrazone Sulfone Glucuronide [periplasm] -> H+ [cytosol] + Sulfinpyrazone Sulfone Glucuronide [cytosol]

992. beta-glucuronidase reaction product export Sulfinpyrazone Sulfone, periplasmatic
   Sulfinpyrazone Sulfone [cytosol] -> Sulfinpyrazone Sulfone [periplasm]

993. Sulfinpyrazone Sulfone diffusion extracellular to periplasm
   Sulfinpyrazone Sulfone [extracellular space] <-> Sulfinpyrazone Sulfone [periplasm]

994. beta-glucuronidase reaction product export Sulfinpyrazone, periplasmatic
   Sulfinpyrazone [cytosol] -> Sulfinpyrazone [periplasm]

995. Sulfinpyrazone diffusion extracellular to periplasm
   Sulfinpyrazone [extracellular space] <-> Sulfinpyrazone [periplasm]

996. Sitagliptin M3 (Ether Glucuronide Conjugate Of A Hydroxylated Derivative) diffusion extracellular to periplasm
   Sitagliptin M3 (Ether Glucuronide Conjugate Of A Hydroxylated Derivative) [extracellular space] <-> Sitagliptin M3 (Ether Glucuronide Conjugate Of A Hydroxylated Derivative) [periplasm]

997. Glucuronate transport in via proton symport Sitagliptin M3 (Ether Glucuronide Conjugate Of A Hydroxylated Derivative), periplasm... <Preview truncated at 128 characters>
   H+ [periplasm] + Sitagliptin M3 (Ether Glucuronide Conjugate Of A Hydroxylated Derivative) [periplasm] -> H+ [cytosol] + Sitagliptin M3 (Ether Glucuronide Conjugate Of A Hydroxylated Derivative) [cytosol]

998. Sitagliptin M4 (N-Carbomyl Glucuronide Conjugate) diffusion extracellular to periplasm
   Sitagliptin M4 (N-Carbomyl Glucuronide Conjugate) [extracellular space] <-> Sitagliptin M4 (N-Carbomyl Glucuronide Conjugate) [periplasm]

999. Glucuronate transport in via proton symport Sitagliptin M4 (N-Carbomyl Glucuronide Conjugate), periplasmatic
   H+ [periplasm] + Sitagliptin M4 (N-Carbomyl Glucuronide Conjugate) [periplasm] -> H+ [cytosol] + Sitagliptin M4 (N-Carbomyl Glucuronide Conjugate) [cytosol]

1000. beta-glucuronidase reaction product export Sitagliptin, periplasmatic
   Sitagliptin [cytosol] -> Sitagliptin [periplasm]

1001. Sitagliptin diffusion extracellular to periplasm
   Sitagliptin [extracellular space] <-> Sitagliptin [periplasm]

1002. Sucrose diffusion extracellular to periplasm
   Sucrose [extracellular space] <-> Sucrose [periplasm]

1003. sucrose transport via PEP:Pyr PTS, periplasmatic
   Phosphoenolpyruvate [cytosol] + Sucrose [periplasm] -> Pyruvate [cytosol] + Sucrose 6-phosphate [cytosol]

1004. sulfoacetate diffusion extracellular to periplasm
   sulfoacetate [extracellular space] <-> sulfoacetate [periplasm]

1005. sulfoacetate transport via ABC system, periplasmatic
   ATP [cytosol] + H2O [cytosol] + sulfoacetate [periplasm] -> ADP [cytosol] + H+ [cytosol] + phosphate [cytosol] + sulfoacetate [cytosol]

1006. S-4-Hydroxywarfarin Glucuronate diffusion extracellular to periplasm
   S-4-Hydroxywarfarin Glucuronate [extracellular space] <-> S-4-Hydroxywarfarin Glucuronate [periplasm]

1007. Glucuronate transport in via proton symport S-4-Hydroxywarfarin Glucuronate, periplasmatic
   S-4-Hydroxywarfarin Glucuronate [periplasm] + H+ [periplasm] -> S-4-Hydroxywarfarin Glucuronate [cytosol] + H+ [cytosol]

1008. beta-glucuronidase reaction product export S-4-Hydroxywarfarin, periplasmatic
   S-4-Hydroxywarfarin [cytosol] -> S-4-Hydroxywarfarin [periplasm]

1009. S-4-Hydroxywarfarin diffusion extracellular to periplasm
   S-4-Hydroxywarfarin [extracellular space] <-> S-4-Hydroxywarfarin [periplasm]

1010. S-6-Hydroxywarfarin Glucuronate diffusion extracellular to periplasm
   S-6-Hydroxywarfarin Glucuronate [extracellular space] <-> S-6-Hydroxywarfarin Glucuronate [periplasm]

1011. Glucuronate transport in via proton symport S-6-Hydroxywarfarin Glucuronate, periplasmatic
   S-6-Hydroxywarfarin Glucuronate [periplasm] + H+ [periplasm] -> S-6-Hydroxywarfarin Glucuronate [cytosol] + H+ [cytosol]

1012. beta-glucuronidase reaction product export S-6-Hydroxywarfarin, periplasmatic
   S-6-Hydroxywarfarin [cytosol] -> S-6-Hydroxywarfarin [periplasm]

1013. S-6-Hydroxywarfarin diffusion extracellular to periplasm
   S-6-Hydroxywarfarin [extracellular space] <-> S-6-Hydroxywarfarin [periplasm]

1014. D-Tagaturonate diffusion extracellular to periplasm
   D-Tagaturonate [extracellular space] <-> D-Tagaturonate [periplasm]

1015. D-Tagaturonate transport via ABC system, periplasmatic
   ATP [cytosol] + H2O [cytosol] + D-Tagaturonate [periplasm] -> ADP [cytosol] + H+ [cytosol] + phosphate [cytosol] + D-Tagaturonate [cytosol]

1016. N-(2-Methyl-3-Chlorophenyl)-Anthranilic Acid diffusion extracellular to periplasm
   N-(2-Methyl-3-Chlorophenyl)-Anthranilic Acid [extracellular space] <-> N-(2-Methyl-3-Chlorophenyl)-Anthranilic Acid [periplasm]

1017. Glucuronate transport in via proton symport N-(2-Methyl-3-Chlorophenyl)-Anthranilic Acid, periplasmatic
   H+ [periplasm] + N-(2-Methyl-3-Chlorophenyl)-Anthranilic Acid [periplasm] -> H+ [cytosol] + N-(2-Methyl-3-Chlorophenyl)-Anthranilic Acid [cytosol]

1018. Taurine diffusion extracellular to periplasm
   Taurine [extracellular space] <-> Taurine [periplasm]

1019. taurine transport via ABC system, periplasmatic, EC 3.6.3.36
   ATP [cytosol] + H2O [cytosol] + Taurine [periplasm] -> ADP [cytosol] + H+ [cytosol] + phosphate [cytosol] + Taurine [cytosol]

1020. Taurocholate diffusion extracellular to periplasm
   taurocholate [extracellular space] <-> taurocholate [periplasm]

1021. taurochenodeoxycholate diffusion extracellular to periplasm
   taurochenodeoxycholate [extracellular space] <-> taurochenodeoxycholate [periplasm]

1022. Taurodeoxycholic acid diffusion extracellular to periplasm
   Taurodeoxycholic acid [extracellular space] <-> Taurodeoxycholic acid [periplasm]

1023. Troglitazone Glucuronide diffusion extracellular to periplasm
   Troglitazone Glucuronide [extracellular space] <-> Troglitazone Glucuronide [periplasm]

1024. Glucuronate transport in via proton symport Troglitazone Glucuronide, periplasmatic
   H+ [periplasm] + Troglitazone Glucuronide [periplasm] -> H+ [cytosol] + Troglitazone Glucuronide [cytosol]

1025. beta-glucuronidase reaction product export Troglitazone, periplasmatic
   Troglitazone [cytosol] -> Troglitazone [periplasm]

1026. Troglitazone diffusion extracellular to periplasm
   Troglitazone [extracellular space] <-> Troglitazone [periplasm]

1027. Tetrahydrofolate secretion, periplasmatic
   5,6,7,8-Tetrahydrofolate [cytosol] -> 5,6,7,8-Tetrahydrofolate [periplasm]

1028. 5,6,7,8-Tetrahydrofolate diffusion extracellular to periplasm
   5,6,7,8-Tetrahydrofolate [extracellular space] <-> 5,6,7,8-Tetrahydrofolate [periplasm]

1029. Thiamin diffusion extracellular to periplasm
   Thiamin [extracellular space] <-> Thiamin [periplasm]

1030. thiamine transport via ABC system, periplasmatic
   ATP [cytosol] + H2O [cytosol] + Thiamin [periplasm] -> ADP [cytosol] + H+ [cytosol] + phosphate [cytosol] + Thiamin [cytosol]

1031. Thiamine Transport in via Proton Antiport, periplasmatic
   H+ [cytosol] + Thiamin [periplasm] <-> H+ [periplasm] + Thiamin [cytosol]

1032. L-threonine diffusion extracellular to periplasm
   L-threonine [extracellular space] <-> L-threonine [periplasm]

1033. L-threonine reversible transport via proton symport, periplasmatic
   H+ [periplasm] + L-threonine [periplasm] <-> H+ [cytosol] + L-threonine [cytosol]

1034. beta-glucuronidase reaction product export thiomethyl-sulphoxide-conjugate-acetaminophen, periplasmatic
   thiomethyl-sulphoxide-conjugate-acetaminophen [cytosol] -> thiomethyl-sulphoxide-conjugate-acetaminophen [periplasm]

1035. thiomethyl-sulphoxide-conjugate-acetaminophen diffusion extracellular to periplasm
   thiomethyl-sulphoxide-conjugate-acetaminophen [extracellular space] <-> thiomethyl-sulphoxide-conjugate-acetaminophen [periplasm]

1036. Thymidine diffusion extracellular to periplasm
   Thymidine [extracellular space] <-> Thymidine [periplasm]

1037. Thymidine Transport in via Proton Symport Reversible, periplasmatic
   H+ [periplasm] + Thymidine [periplasm] <-> H+ [cytosol] + Thymidine [cytosol]

1038. beta-glucuronidase reaction product export Tolfenamic Acid 1A, periplasmatic
   Tolfenamic Acid 1A [cytosol] -> Tolfenamic Acid 1A [periplasm]

1039. Tolfenamic Acid 1A diffusion extracellular to periplasm
   Tolfenamic Acid 1A [extracellular space] <-> Tolfenamic Acid 1A [periplasm]

1040. beta-glucuronidase reaction product export Tolfenamic Acid 1B, periplasmatic
   Tolfenamic Acid 1B [cytosol] -> Tolfenamic Acid 1B [periplasm]

1041. Tolfenamic Acid 1B diffusion extracellular to periplasm
   Tolfenamic Acid 1B [extracellular space] <-> Tolfenamic Acid 1B [periplasm]

1042. beta-glucuronidase reaction product export Tolfenamic Acid 1X, periplasmatic
   Tolfenamic Acid 1X [cytosol] -> Tolfenamic Acid 1X [periplasm]

1043. Tolfenamic Acid 1X diffusion extracellular to periplasm
   Tolfenamic Acid 1X [extracellular space] <-> Tolfenamic Acid 1X [periplasm]

1044. beta-glucuronidase reaction product export Tolfenamic Acid 2A, periplasmatic
   Tolfenamic Acid 2A [cytosol] -> Tolfenamic Acid 2A [periplasm]

1045. Tolfenamic Acid 2A diffusion extracellular to periplasm
   Tolfenamic Acid 2A [extracellular space] <-> Tolfenamic Acid 2A [periplasm]

1046. beta-glucuronidase reaction product export Tolfenamic Acid 2, periplasmatic
   Tolfenamic Acid 2 [cytosol] -> Tolfenamic Acid 2 [periplasm]

1047. Tolfenamic Acid 2 diffusion extracellular to periplasm
   Tolfenamic Acid 2 [extracellular space] <-> Tolfenamic Acid 2 [periplasm]

1048. beta-glucuronidase reaction product export Tolfenamic Acid 3, periplasmatic
   Tolfenamic Acid 3 [cytosol] -> Tolfenamic Acid 3 [periplasm]

1049. Tolfenamic Acid 3 diffusion extracellular to periplasm
   Tolfenamic Acid 3 [extracellular space] <-> Tolfenamic Acid 3 [periplasm]

1050. beta-glucuronidase reaction product export Tolfenamic Acid 4, periplasmatic
   Tolfenamic Acid 4 [cytosol] -> Tolfenamic Acid 4 [periplasm]

1051. Tolfenamic Acid 4 diffusion extracellular to periplasm
   Tolfenamic Acid 4 [extracellular space] <-> Tolfenamic Acid 4 [periplasm]

1052. N-(2-Hydroxymethyl-3-Chlorophenyl)-Anthranilic Acid  diffusion extracellular to periplasm
   N-(2-Hydroxymethyl-3-Chlorophenyl)-Anthranilic Acid [extracellular space] <-> N-(2-Hydroxymethyl-3-Chlorophenyl)-Anthranilic Acid [periplasm]

1053. Glucuronate transport in via proton symport N-(2-Hydroxymethyl-3-Chlorophenyl)-Anthranilic Acid, periplasmatic
   H+ [periplasm] + N-(2-Hydroxymethyl-3-Chlorophenyl)-Anthranilic Acid [periplasm] -> H+ [cytosol] + N-(2-Hydroxymethyl-3-Chlorophenyl)-Anthranilic Acid [cytosol]

1054. N-(2-Hydroxymethyl-3-Chloro-4-Hydroxyphenyl)-Anthranilic Acid  diffusion extracellular to periplasm
   N-(2-Hydroxymethyl-3-Chloro-4-Hydroxyphenyl)-Anthranilic Acid [extracellular space] <-> N-(2-Hydroxymethyl-3-Chloro-4-Hydroxyphenyl)-Anthranilic Acid [periplasm]

1055. Glucuronate transport in via proton symport N-(2-Hydroxymethyl-3-Chloro-4-Hydroxyphenyl)-Anthranilic Acid, periplasmatic
   H+ [periplasm] + N-(2-Hydroxymethyl-3-Chloro-4-Hydroxyphenyl)-Anthranilic Acid [periplasm] -> H+ [cytosol] + N-(2-Hydroxymethyl-3-Chloro-4-Hydroxyphenyl)-Anthranilic Acid [cytosol]

1056. N-(2-Formyl-3-Chlorophenyl) Anthranilic Acid  diffusion extracellular to periplasm
   N-(2-Formyl-3-Chlorophenyl) Anthranilic Acid [extracellular space] <-> N-(2-Formyl-3-Chlorophenyl) Anthranilic Acid [periplasm]

1057. Glucuronate transport in via proton symport N-(2-Formyl-3-Chlorophenyl) Anthranilic Acid, periplasmatic
   H+ [periplasm] + N-(2-Formyl-3-Chlorophenyl) Anthranilic Acid [periplasm] -> H+ [cytosol] + N-(2-Formyl-3-Chlorophenyl) Anthranilic Acid [cytosol]

1058. Tolfenamic Acid M4A diffusion extracellular to periplasm
   Tolfenamic Acid M4A [extracellular space] <-> Tolfenamic Acid M4A [periplasm]

1059. Glucuronate transport in via proton symport Tolfenamic Acid M4A, periplasmatic
   H+ [periplasm] + Tolfenamic Acid M4A [periplasm] -> H+ [cytosol] + Tolfenamic Acid M4A [cytosol]

1060. N-(2-Methyl-3- Chloro-4-Hydroxyphenyl)-Anthranilic Acid  diffusion extracellular to periplasm
   N-(2-Methyl-3- Chloro-4-Hydroxyphenyl)-Anthranilic Acid [extracellular space] <-> N-(2-Methyl-3- Chloro-4-Hydroxyphenyl)-Anthranilic Acid [periplasm]

1061. Glucuronate transport in via proton symport N-(2-Methyl-3- Chloro-4-Hydroxyphenyl)-Anthranilic Acid, periplasmatic
   H+ [periplasm] + N-(2-Methyl-3- Chloro-4-Hydroxyphenyl)-Anthranilic Acid [periplasm] -> H+ [cytosol] + N-(2-Methyl-3- Chloro-4-Hydroxyphenyl)-Anthranilic Acid [cytosol]

1062. Tolfenamic Acid M5A diffusion extracellular to periplasm
   Tolfenamic Acid M5A [extracellular space] <-> Tolfenamic Acid M5A [periplasm]

1063. Glucuronate transport in via proton symport Tolfenamic Acid M5A, periplasmatic
   H+ [periplasm] + Tolfenamic Acid M5A [periplasm] -> H+ [cytosol] + Tolfenamic Acid M5A [cytosol]

1064. Tolfenamic Acid M5B diffusion extracellular to periplasm
   Tolfenamic Acid M5B [extracellular space] <-> Tolfenamic Acid M5B [periplasm]

1065. Glucuronate transport in via proton symport Tolfenamic Acid M5B, periplasmatic
   H+ [periplasm] + Tolfenamic Acid M5B [periplasm] -> H+ [cytosol] + Tolfenamic Acid M5B [cytosol]

1066. N-(2-Methyl-3-Chloro-5-Hydroxyphenyl)-Anthranilic Acid  diffusion extracellular to periplasm
   N-(2-Methyl-3-Chloro-5-Hydroxyphenyl)-Anthranilic Acid [extracellular space] <-> N-(2-Methyl-3-Chloro-5-Hydroxyphenyl)-Anthranilic Acid [periplasm]

1067. Glucuronate transport in via proton symport N-(2-Methyl-3-Chloro-5-Hydroxyphenyl)-Anthranilic Acid, periplasmatic
   H+ [periplasm] + N-(2-Methyl-3-Chloro-5-Hydroxyphenyl)-Anthranilic Acid [periplasm] -> H+ [cytosol] + N-(2-Methyl-3-Chloro-5-Hydroxyphenyl)-Anthranilic Acid [cytosol]

1068. beta-glucuronidase reaction product export N-(2-Methyl-3-Chloro-5-Hydroxyphenyl)-Anthranilic Acid, periplasmatic
   N-(2-Methyl-3-Chloro-5-Hydroxyphenyl)-Anthranilic Acid [cytosol] -> N-(2-Methyl-3-Chloro-5-Hydroxyphenyl)-Anthranilic Acid [periplasm]

1069. N-(2-Carboxy-3-Chlorophenyl)-Anthranilic Acid  diffusion extracellular to periplasm
   N-(2-Carboxy-3-Chlorophenyl)-Anthranilic Acid [extracellular space] <-> N-(2-Carboxy-3-Chlorophenyl)-Anthranilic Acid [periplasm]

1070. Glucuronate transport in via proton symport N-(2-Carboxy-3-Chlorophenyl)-Anthranilic Acid, periplasmatic
   H+ [periplasm] + N-(2-Carboxy-3-Chlorophenyl)-Anthranilic Acid [periplasm] -> H+ [cytosol] + N-(2-Carboxy-3-Chlorophenyl)-Anthranilic Acid [cytosol]

1071. N-(2-Methyl-3-Chloro-4-Metoxyphenyl)-Anthranilic Acid  diffusion extracellular to periplasm
   N-(2-Methyl-3-Chloro-4-Metoxyphenyl)-Anthranilic Acid [extracellular space] <-> N-(2-Methyl-3-Chloro-4-Metoxyphenyl)-Anthranilic Acid [periplasm]

1072. Glucuronate transport in via proton symport N-(2-Methyl-3-Chloro-4-Metoxyphenyl)-Anthranilic Acid, periplasmatic
   H+ [periplasm] + N-(2-Methyl-3-Chloro-4-Metoxyphenyl)-Anthranilic Acid [periplasm] -> H+ [cytosol] + N-(2-Methyl-3-Chloro-4-Metoxyphenyl)-Anthranilic Acid [cytosol]

1073. beta-glucuronidase reaction product export Tolfenamic Acid, periplasmatic
   Tolfenamic Acid [cytosol] -> Tolfenamic Acid [periplasm]

1074. Tolfenamic Acid diffusion extracellular to periplasm
   Tolfenamic Acid [extracellular space] <-> Tolfenamic Acid [periplasm]

1075. Telmisartan Glucuronide diffusion extracellular to periplasm
   Telmisartan Glucuronide [extracellular space] <-> Telmisartan Glucuronide [periplasm]

1076. Glucuronate transport in via proton symport Telmisartan Glucuronide, periplasmatic
   H+ [periplasm] + Telmisartan Glucuronide [periplasm] -> H+ [cytosol] + Telmisartan Glucuronide [cytosol]

1077. beta-glucuronidase reaction product export Telmisartan, periplasmatic
   Telmisartan [cytosol] -> Telmisartan [periplasm]

1078. Telmisartan diffusion extracellular to periplasm
   Telmisartan [extracellular space] <-> Telmisartan [periplasm]

1079. beta-glucuronidase reaction product export thiomethyl-conjugate-acetaminophen, periplasmatic
   thiomethyl-conjugate-acetaminophen [cytosol] -> thiomethyl-conjugate-acetaminophen [periplasm]

1080. thiomethyl-conjugate-acetaminophen diffusion extracellular to periplasm
   thiomethyl-conjugate-acetaminophen [extracellular space] <-> thiomethyl-conjugate-acetaminophen [periplasm]

1081. Trimethylamine N-oxide diffusion extracellular to periplasm
   Trimethylamine N-oxide [extracellular space] <-> Trimethylamine N-oxide [periplasm]

1082. trimethylamine diffusion extracellular to periplasm
   trimethylamine [extracellular space] <-> trimethylamine [periplasm]

1083. Tolcapone N-Acetyl Amino Glucuronide diffusion extracellular to periplasm
   Tolcapone N-Acetyl Amino Glucuronide [extracellular space] <-> Tolcapone N-Acetyl Amino Glucuronide [periplasm]

1084. Glucuronate transport in via proton symport Tolcapone N-Acetyl Amino Glucuronide, periplasmatic
   H+ [periplasm] + Tolcapone N-Acetyl Amino Glucuronide [periplasm] -> H+ [cytosol] + Tolcapone N-Acetyl Amino Glucuronide [cytosol]

1085. beta-glucuronidase reaction product export Tolcapone N-Acetyl Amino Metabolite, periplasmatic
   Tolcapone N-Acetyl Amino Metabolite [cytosol] -> Tolcapone N-Acetyl Amino Metabolite [periplasm]

1086. Tolcapone N-Acetyl Amino Metabolite diffusion extracellular to periplasm
   Tolcapone N-Acetyl Amino Metabolite [extracellular space] <-> Tolcapone N-Acetyl Amino Metabolite [periplasm]

1087. Tolcapone Amine Glucuronide diffusion extracellular to periplasm
   Tolcapone Amine Glucuronide [extracellular space] <-> Tolcapone Amine Glucuronide [periplasm]

1088. Glucuronate transport in via proton symport Tolcapone Amine Glucuronide, periplasmatic
   H+ [periplasm] + Tolcapone Amine Glucuronide [periplasm] -> H+ [cytosol] + Tolcapone Amine Glucuronide [cytosol]

1089. beta-glucuronidase reaction product export Tolcapone Amine Derivative, periplasmatic
   Tolcapone Amine Derivative [cytosol] -> Tolcapone Amine Derivative [periplasm]

1090. Tolcapone Amine Derivative diffusion extracellular to periplasm
   Tolcapone Amine Derivative [extracellular space] <-> Tolcapone Amine Derivative [periplasm]

1091. Tolcapone 3-Beta-D-Glucuronide diffusion extracellular to periplasm
   Tolcapone 3-Beta-D-Glucuronide [extracellular space] <-> Tolcapone 3-Beta-D-Glucuronide [periplasm]

1092. Glucuronate transport in via proton symport Tolcapone 3-Beta-D-Glucuronide, periplasmatic
   H+ [periplasm] + Tolcapone 3-Beta-D-Glucuronide [periplasm] -> H+ [cytosol] + Tolcapone 3-Beta-D-Glucuronide [cytosol]

1093. beta-glucuronidase reaction product export Tolcapone?Ñ?è, periplasmatic
   Tolcapone [cytosol] -> Tolcapone [periplasm]

1094. Tolcapone?Ñ?è diffusion extracellular to periplasm
   Tolcapone [extracellular space] <-> Tolcapone [periplasm]

1095. beta-glucuronidase reaction product export Tempol Hydroxylamine, periplasmatic
   Tempol Hydroxylamine [cytosol] -> Tempol Hydroxylamine [periplasm]

1096. Tempol Hydroxylamine diffusion extracellular to periplasm
   Tempol Hydroxylamine [extracellular space] <-> Tempol Hydroxylamine [periplasm]

1097. Tempol 1-O-Glucuronide And 4-O-Glucoside diffusion extracellular to periplasm
   Tempol 1-O-Glucuronide And 4-O-Glucoside [extracellular space] <-> Tempol 1-O-Glucuronide And 4-O-Glucoside [periplasm]

1098. Glucuronate transport in via proton symport Tempol 1-O-Glucuronide And 4-O-Glucoside, periplasmatic
   H+ [periplasm] + Tempol 1-O-Glucuronide And 4-O-Glucoside [periplasm] -> H+ [cytosol] + Tempol 1-O-Glucuronide And 4-O-Glucoside [cytosol]

1099. Tempol 4-O-Glucuronide diffusion extracellular to periplasm
   Tempol 4-O-Glucuronide [extracellular space] <-> Tempol 4-O-Glucuronide [periplasm]

1100. Glucuronate transport in via proton symport Tempol 4-O-Glucuronide, periplasmatic
   H+ [periplasm] + Tempol 4-O-Glucuronide [periplasm] -> H+ [cytosol] + Tempol 4-O-Glucuronide [cytosol]

1101. beta-glucuronidase reaction product export Tempol 4-O-Glucoside, periplasmatic
   Tempol 4-O-Glucoside [cytosol] -> Tempol 4-O-Glucoside [periplasm]

1102. Tempol 4-O-Glucoside diffusion extracellular to periplasm
   Tempol 4-O-Glucoside [extracellular space] <-> Tempol 4-O-Glucoside [periplasm]

1103. Trehalose diffusion extracellular to periplasm
   Trehalose [extracellular space] <-> Trehalose [periplasm]

1104. trehalose transport via PEP:Pyr PTS, periplasmatic, EC 2.7.1.69
   Phosphoenolpyruvate [cytosol] + Trehalose [periplasm] -> Pyruvate [cytosol] + alpha,alpha-Trehalose 6-phosphate [cytosol]

1105. L-tryptophan diffusion extracellular to periplasm
   L-tryptophan [extracellular space] <-> L-tryptophan [periplasm]

1106. L-tryptophan reversible transport via proton symport, periplasmatic
   H+ [periplasm] + L-tryptophan [periplasm] <-> H+ [cytosol] + L-tryptophan [cytosol]

1107. thiomethyl-sulphoxide-acetaminophen-glucuronide diffusion extracellular to periplasm
   thiomethyl-sulphoxide-acetaminophen-glucuronide [extracellular space] <-> thiomethyl-sulphoxide-acetaminophen-glucuronide [periplasm]

1108. Glucuronate transport in via proton symport thiomethyl-sulphoxide-acetaminophen-glucuronide, periplasmatic
   H+ [periplasm] + thiomethyl-sulphoxide-acetaminophen-glucuronide [periplasm] -> H+ [cytosol] + thiomethyl-sulphoxide-acetaminophen-glucuronide [cytosol]

1109. thiosulfate(2-) diffusion extracellular to periplasm
   thiosulfate(2-) [extracellular space] <-> thiosulfate(2-) [periplasm]

1110. thiosulfate transport via ABC system, periplasmatic, EC 3.6.3.25
   ATP [cytosol] + H2O [cytosol] + thiosulfate(2-) [periplasm] -> ADP [cytosol] + H+ [cytosol] + phosphate [cytosol] + thiosulfate(2-) [cytosol]

1111. tetradecanoate (n-C14:0) diffusion extracellular to periplasm
   tetradecanoate (n-C14:0) [extracellular space] <-> tetradecanoate (n-C14:0) [periplasm]

1112. Tetradecanoate transport via proton symport, periplasmatic
   H+ [periplasm] + tetradecanoate (n-C14:0) [periplasm] -> H+ [cytosol] + tetradecanoate (n-C14:0) [cytosol]

1113. L-tyrosine diffusion extracellular to periplasm
   L-tyrosine [extracellular space] <-> L-tyrosine [periplasm]

1114. L-tyrosine reversible transport via proton symport, periplasmatic
   H+ [periplasm] + L-tyrosine [periplasm] <-> H+ [cytosol] + L-tyrosine [cytosol]

1115. uracil diffusion extracellular to periplasm
   uracil [extracellular space] <-> uracil [periplasm]

1116. uracil transport in via proton symport, periplasmatic
   H+ [periplasm] + uracil [periplasm] -> H+ [cytosol] + uracil [cytosol]

1117. Uridine diffusion extracellular to periplasm
   Uridine [extracellular space] <-> Uridine [periplasm]

1118. Uridine Transport in via Proton Symport Reversible, periplasmatic
   H+ [periplasm] + Uridine [periplasm] <-> H+ [cytosol] + Uridine [cytosol]

1119. L-valine diffusion extracellular to periplasm
   L-valine [extracellular space] <-> L-valine [periplasm]

1120. L-valine transport via ABC system, periplasmatic
   ATP [cytosol] + H2O [cytosol] + L-valine [periplasm] -> ADP [cytosol] + H+ [cytosol] + phosphate [cytosol] + L-valine [cytosol]

1121. L-valine reversible transport via proton symport, periplasmatic
   H+ [periplasm] + L-valine [periplasm] <-> H+ [cytosol] + L-valine [cytosol]

1122. Xanthine diffusion extracellular to periplasm
   Xanthine [extracellular space] <-> Xanthine [periplasm]

1123. xanthine transport in via proton symport, periplasmatic
   H+ [periplasm] + Xanthine [periplasm] -> H+ [cytosol] + Xanthine [cytosol]

1124. xanthosine diffusion extracellular to periplasm
   xanthosine [extracellular space] <-> xanthosine [periplasm]

1125. Xanthosine transport via proton symport (periplasm), periplasmatic
   H+ [periplasm] + xanthosine [periplasm] <-> H+ [cytosol] + xanthosine [cytosol]

1126. aldehydo-D-xylose diffusion extracellular to periplasm
   aldehydo-D-xylose [extracellular space] <-> aldehydo-D-xylose [periplasm]

1127. D-xylose transport via ABC system, periplasmatic
   ATP [cytosol] + H2O [cytosol] + aldehydo-D-xylose [periplasm] -> ADP [cytosol] + H+ [cytosol] + phosphate [cytosol] + aldehydo-D-xylose [cytosol]

1128. D-Xylose Reversible Transport, periplasmatic
   aldehydo-D-xylose [periplasm] <-> aldehydo-D-xylose [cytosol]

1129. Zinc diffusion extracellular to periplasm
   Zinc [extracellular space] <-> Zinc [periplasm]

1130. zinc transport via ABC system, periplasmatic, EC 3.6.3.5
   ATP [cytosol] + H2O [cytosol] + Zinc [periplasm] -> ADP [cytosol] + H+ [cytosol] + phosphate [cytosol] + Zinc [cytosol]